Path2Models BMID000000141733: Selenocompound metabolism
Organism: Chlamydia muridarum (strain MoPn / Nigg)
5 reactions and 3 genes.
The model assigns no subsystems; reactions are grouped by the KEGG pathway of their KEGG reaction, so a group may be only a fragment of its pathway. Arrows are two-way because the pipeline did not curate directions.

1. Hydrogen selenide:NADP+ oxidoreductase (MNXR15372_i), EC 1.8.1.2, 1.8.1.9
   2 H(+) + 3 H2O + 3 NADP(+) + hydrogen selenide ⇌ 5 H(+) + selenous acid + 3 NADPH  (intracellular)
   Genes: trxB [TC0375]
   KEGG R03596

2. Selenomethionine:tRNAMet ligase (AMP-forming) (MNXR59708_i), EC 6.1.1.10
   diphosphate(3-) + AMP + Sem-tRNA(Met) ⇌ L-selenomethionine + ATP + tRNA(Met)  (intracellular)
   Genes: metG [TC0301]
   KEGG R04773

3. L-selenocysteine selenide-lyase (L-alanine-forming) (MNXR57189_i), EC 4.4.1.16
   H(+) + L-alanine zwitterion + an oxidized electron acceptor + hydrogen selenide ⇌ AH2 + L-selenocysteine zwitterion  (intracellular)
   Genes: TC_RS00315 [TC0059]
   KEGG R03599

4. Se-methyl-L-selenocysteine methaneselenol-lyase (deaminating; pyruvate-forming) (MNXR61123_i), EC 4.4.1.16
   H2O + Se-methyl-L-selenocysteine zwitterion ⇌ NH4(+) + pyruvate + methylselenol  (intracellular)
   Genes: TC_RS00315 [TC0059]
   KEGG R09366

5. methaneselenol:NADP+ oxidoreductase (MNXR61128_i), EC 1.8.1.9
   2 H2O + 2 NADP(+) + methylselenol ⇌ 2 H(+) + Methylselenic acid + 2 NADPH  (intracellular)
   Genes: trxB [TC0375]
   KEGG R09372